Lactobacillus paracasei NRIC 1981 (Tjmoutinho/Lactobacillus): beta-Alanine metabolism
Organism: Lacticaseibacillus paracasei NRIC 1981
3 reactions and 5 genes.
The model file names no subsystems; reactions are grouped by the subsystem or pathway that their identifiers have in BiGG, VMH, KEGG or MetaCyc, so a group may be only a fragment of its pathway.

1. N-Acetyl-beta-alanine amidohydrolase, EC 3.5.1.21
   H2O + N-Acetyl-beta-alanine ⇌ Acetate + beta-Alanine  (cytosol)
   Genes: 1435040_._3_._peg_._2754 or 1435040_._3_._peg_._708

2. 3-aminopropanal:NAD+ oxidoreductase, EC 1.2.1.-, 1.2.1.19, 1.2.1.3
   NADH + 2 H+ + beta-Alanine ⇌ H2O + NAD + 3-Aminopropanal  (cytosol)
   Genes: 1435040_._3_._peg_._603

3. beta-alanyl-CoA ammonia-lyase (acryloyl-CoA-forming), EC 4.3.1.6
   beta-Alanyl-CoA ⇌ NH3 + Acrylyl-CoA  (cytosol)
   Genes: 1435040_._3_._peg_._1397 or 1435040_._3_._peg_._1418